SRR9206104.asm1 (Gibbons-Lab/2021_microbiome_course_data): Purine metabolism
Organism: an organism or community that the file does not name
11 reactions and 7 genes.
The model file names no subsystems; reactions are grouped by the subsystem or pathway that their identifiers have in BiGG, VMH, KEGG or MetaCyc, so a group may be only a fragment of its pathway.

- DGDP + H+ + Phosphoenolpyruvate → DGTP + Pyruvate in the cytosol. DGTP:pyruvate 2-O-phosphotransferase, cytosol (EC 2.7.1.40), encoded by k141_849_144.
- ATP + Reduced FMN → DATP + FMN C17H19N4O9P + H2O in the cytosol. ANTDR, encoded by k141_1084_202.
- ADP + ATP + 4 H+ → P1,P3-Bis(5-adenosyl) triphosphate + Diphosphate in the cytosol. AP3S, encoded by k141_1084_316.
- H2O + P1,P3-Bis(5-adenosyl) triphosphate → ADP + AMP + 5 H+ in the cytosol. TPHAP, no gene assigned.
- Allantoate + H2O ⇌ (-)-Ureidoglycolate + Urea in the cytosol. ATAH_1, no gene assigned.
- ATP + Deoxyguanosine → ADP + DGMP + H+ in the cytosol. Deoxyguanosine kinase (EC 2.7.1.113, 2.7.1.145, 2.7.1.74), encoded by k141_1084_217.
- ATP + GTP + 6 H+ → AMP + PppGpp in the cytosol. GDPDPKE, encoded by k141_603_260.
- H2O + PppGpp → GTP + 7 H+ + Diphosphate in the cytosol. PPGPPDPE, encoded by k141_603_260.
- ATP + IDP ⇌ ADP + ITP in the cytosol. Nucleoside diphosphate kinase  ATPIDP (EC 2.7.4.6), encoded by k141_268_32 or k141_804_17.
- Reduced FMN + GTP → DGTP + FMN C17H19N4O9P + H2O in the cytosol. RNTR2_2, encoded by k141_1084_202.
- DADP + H+ + Phosphoenolpyruvate → DATP + Pyruvate in the cytosol. DATP:pyruvate O2-phosphotransferase Purine metabolism EC:2.7.1.40, encoded by k141_849_144.